Cardiolipin Biosynthesis CL(i-15:0/i-20:0/a-21:0/i-22:0) (SMP0580338, PW615653)

Organism: Bos taurus
Category: Metabolite Pathway / Metabolic
Propagated by homology from SMP0480470

Description:
Cardiolipin (CL) is an important component of the inner mitochondrial membrane where it constitutes about 20% of the total lipid composition. It is essential for the optimal function of numerous enzymes that are involved in mitochondrial energy metabolism (Wikipedia). Cardiolipin biosynthesis occurs mainly in the mitochondria, but there also exists an alternative synthesis route for CDP-diacylglycerol that takes place in the endoplasmic reticulum. This second route may supplement this pathway. All membrane-localized enzymes are coloured dark green in the image. First, dihydroxyacetone phosphate (or glycerone phosphate) from glycolysis is used by the cytosolic enzyme glycerol-3-phosphate dehydrogenase [NAD(+)] to synthesize sn-glycerol 3-phosphate. Second, the mitochondrial outer membrane enzyme glycerol-3-phosphate acyltransferase esterifies an acyl-group to the sn-1 position of sn-glycerol 3-phosphate to form 1-acyl-sn-glycerol 3-phosphate (lysophosphatidic acid or LPA). Third, the enzyme 1-acyl-sn-glycerol-3-phosphate acyltransferase converts LPA into phosphatidic acid (PA or 1,2-diacyl-sn-glycerol 3-phosphate) by esterifying an acyl-group to the sn-2 position of the glycerol backbone. PA is then transferred to the inner mitochondrial membrane to continue cardiolipin synthesis. Fourth, magnesium-dependent phosphatidate cytidylyltransferase catalyzes the conversion of PA into CDP-diacylglycerol. Fifth, CDP-diacylglycerol--glycerol-3-phosphate 3-phosphatidyltransferase synthesizes phosphatidylglycerophosphate (PGP). Sixth, phosphatidylglycerophosphatase and protein-tyrosine phosphatase dephosphorylates PGP to form phosphatidylglycerol (PG). Last, cardiolipin synthase catalyzes the synthesis of cardiolipin by transferring a phosphatidyl group from a second CDP-diacylglycerol to PG. It requires a divalent metal cation cofactor.

Proteins:
Glycerol-3-phosphate dehydrogenase [NAD(+)], cytoplasmic (GPD1, Q5EA88); Glycerol-3-phosphate dehydrogenase [NAD(+)], cytoplasmic (GPD1, Q2HJE6); Phosphatidate cytidylyltransferase 2 (CDS2, A0JNC1); CDP-diacylglycerol--glycerol-3-phosphate 3-phosphatidyltransferase, mitochondrial (PGS1, Q2KJ28); Glycerol-3-phosphate acyltransferase; 1-Acyl-sn-glycerol-3-phosphate acyltransferase epsilon; Phosphatidylglycerophosphatase and protein-tyrosine phosphatase 1; Cardiolipin synthase

Genes in the diagram:
GPAM, AGPAT4, PTPMT1, CRLS1

Metabolites:
CDP-DG(a-21:0/i-22:0); CDP-DG(i-15:0/i-20:0); Coenzyme A; Cytidine monophosphate; Cytidine triphosphate; Dihydroxyacetone phosphate; Glycerol 3-phosphate; Hydrogen Ion; Isoeicosanoyl-CoA; Isopentadecanoyl-CoA; LysoPA(i-15:0/0:0); NAD; NADH; PG(16:0/16:0); Phosphate; Pyrophosphate; Water

Reactions among these elements:
1. Dihydroxyacetone phosphate + NADH => Glycerol 3-phosphate + NAD; catalysed by Glycerol-3-phosphate dehydrogenase [NAD(+)], cytoplasmic (GPD1)
2. Isopentadecanoyl-CoA + Glycerol 3-phosphate => Coenzyme A + LysoPA(i-15:0/0:0); catalysed by Glycerol-3-phosphate acyltransferase

References:
PMID 16305752, PMID 16276094, PMID 19393038